Lipids in Rhizobium selenitireducens ATCC BAA 1503
Subsystem of EMBL GEMs Rhizobium selenitireducens ATCC BAA 1503, a genome-scale metabolic model of Rhizobium selenitireducens ATCC BAA 1503. It holds 3 reactions and 2 genes.
The model file names no subsystems; reactions are grouped by the subsystem or pathway that their identifiers have in BiGG, VMH, KEGG or MetaCyc, so a group may be only a fragment of its pathway.

reaction | equation | compartment | EC | gene rule | PMID
ACACT5r_1: Acetyl CoA C acyltransferase  decanoyl CoA | Acetyl-CoA + Decanoyl CoA <=> 3-Oxododecanoyl-CoA + CoA | cytosol | 2.3.1.16 | - | -
ACOAD20: Acyl CoA dehydrogenase  2 methylbutnoyl CoA | O2 + 2 2-Methylbutanoyl-CoA => 2 H2O + 2 Trans-2-Methylbut-2-enoyl-CoA | cytosol | 1.3.99.2 | WP_028738146.1 or WP_028738405.1 | -
ACOAD4_1: Acyl CoA dehydrogenase  decanoyl CoA | NAD+ + Decanoyl CoA <=> Trans-Dec-2-enoyl-CoA + H+ + NADH | cytosol | 1.1.1, 1.3.99.3 | WP_028738146.1 | -

Genes: WP_028738146.1, WP_028738405.1